AGORA2 Staphylococcus aureus M0177: Unassigned
Organism: Staphylococcus aureus M0177
5 reactions and 4 genes.

- ATP + H+ + Propionate → Propinol adenylate + Diphosphate in the cytosol. Propanoate:CoA ligase (AMP-forming) irreversible, encoded by UG9_RS10190.
- Propinol adenylate + CoA ⇌ AMP + H+ + Propanoyl-CoA in the cytosol. Propinol Adenylate:Coa Ligase (AMP-Forming) Ec:6.2.1.17 Ec:6.2.1.1, encoded by UG9_RS10190.
- ATP + D-glycerate → 3-Phospho-D-glycerate + ADP + H+ in the cytosol. ATP:(R)-Glycerate 3-Phosphotransferase Ec:2.7.1.31, encoded by UG9_RS13800 or UG9_RS05355.
- Isocitrate + NADP+ ⇌ oxalatosuccinate(3-) + H+ + NADPH in the cytosol. Isocitrate:NADP+ Oxidoreductase (Decarboxylating) Ec:1.1.1.42, encoded by UG9_RS10000.
- oxalatosuccinate(3-) + H+ → 2-Oxoglutarate + CO2 in the cytosol. Oxalosuccinate:NADP+ Oxidoreductase (Decarboxylating) Ec:1.1.1.42, encoded by UG9_RS10000.